Histidine metabolism in Saccharomyces cerevisiae S288C
Subsystem of Model Exported from COBRA Toolbox (hongzhonglu/yeast_GEM_multi_omics_analysis), a genome-scale metabolic model of Saccharomyces cerevisiae S288C. It holds 12 reactions and 9 genes.

reaction | equation | compartment | EC | gene rule | PMID
ATP phosphoribosyltransferase | ATP + PRPP -> 5-phosphoribosyl-ATP + diphosphate | cytoplasm | - | HIS1 [YER055C] | -
phosphoribosyl-ATP pyrophosphatase | 5-phosphoribosyl-ATP + H2O -> 1-(5-phosphoribosyl)-5'-AMP + diphosphate + H+ | cytoplasm | - | HIS4 [YCL030C] | -
phosphoribosyl-AMP cyclohydrolase | 1-(5-phosphoribosyl)-5'-AMP + H2O -> 1-(5-phospho-D-ribosyl)-5-[(5-phospho-D-ribosylamino)methylideneamino]imidazole-4-carboxamide | cytoplasm | - | HIS4 [YCL030C] | -
1-(5-phosphoribosyl)-5-[(5-phosphoribosylamino)methylideneamino)imidazole-4-carboxamide isomerase | 1-(5-phospho-D-ribosyl)-5-[(5-phospho-D-ribosylamino)methylideneamino]imidazole-4-carboxamide -> 5-[(5-phospho-1-deoxy-D-ribulos-1-ylamino)methylideneamino]-1-(5-phospho-D-ribosyl)imidazole-4-carboxamide | cytoplasm | - | HIS6 [YIL020C] | -
Imidazole-glycerol-3-phosphate synthase | 5-[(5-phospho-1-deoxy-D-ribulos-1-ylamino)methylideneamino]-1-(5-phospho-D-ribosyl)imidazole-4-carboxamide + L-glutamine -> AICAR + D-erythro-1-(imidazol-4-yl)glycerol 3-phosphate + H+ + L-glutamate | cytoplasm | - | HIS7 [YBR248C] | -
imidazoleglycerol-phosphate dehydratase | D-erythro-1-(imidazol-4-yl)glycerol 3-phosphate -> 3-(imidazol-4-yl)-2-oxopropyl dihydrogen phosphate + H2O | cytoplasm | - | HIS3 [YOR202W] | -
histidinol-phosphate transaminase | 3-(imidazol-4-yl)-2-oxopropyl dihydrogen phosphate + L-glutamate -> 2-oxoglutarate + L-histidinol phosphate | cytoplasm | - | HIS5 [YIL116W] | -
histidinol-phosphatase | H2O + L-histidinol phosphate -> L-histidinol + phosphate | cytoplasm | - | HIS2 [YFR025C] | -
histidinol dehydrogenase | H2O + L-histidinol + 2 NAD -> 3 H+ + L-histidine + 2 NADH | cytoplasm | - | HIS4 [YCL030C] | -
raffinose invertase | H2O + raffinose -> D-fructose + melibiose | cytoplasm | - | - | -
Imidazole acetaldehyde:NAD+ oxidoreductase | H2O + NAD + Imidazole-4-acetaldehyde <-> 2 H+ + NADH + Imidazole-4-acetate | cytoplasm | - | HFD1 [YMR110C] | -
S-adenosyl-L-methionine:carnosine N-methyltransferase | S-adenosyl-L-methionine + carnosine <-> H+ + S-adenosyl-L-homocysteine + anserine | cytoplasm | - | YNL092W | -